Reactions with no subsystem in Rhodotorula toruloides NP11 (part 6 of 6)
Subsystem of Rhodosporidium toruloides-GEM_v1.3.0 (ranaabarghout/kinGEMs), a genome-scale metabolic model of Rhodotorula toruloides NP11. It holds 971 reactions and 253 genes.

- cardiolipin (1-18:0, 2-18:1, 3-18:0, 4-18:2) + H2O => monolysocardiolipin (2-18:1, 3-18:0, 4-18:2) + H+ + stearate in the mitochondrial membrane. CL (1-18:0, 2-18:1, 3-18:0, 4-18:2) phospholipase (1-position), mitochondrial membrane, no gene assigned.
- CDP-diacylglycerol (1-18:0, 2-18:2) + phosphatidylglycerol (1-18:0, 2-18:2) => cardiolipin (1-18:0, 2-18:2, 3-18:0, 4-18:2) + H+ + CMP in the mitochondrial membrane. CL synthase (1-18:0, 2-18:2, 3-18:0, 4-18:2), mitochondrial membrane, encoded by RHTO_02172.
- cardiolipin (1-18:0, 2-18:2, 3-18:0, 4-18:2) + H2O => monolysocardiolipin (2-18:2, 3-18:0, 4-18:2) + H+ + stearate in the mitochondrial membrane. CL (1-18:0, 2-18:2, 3-18:0, 4-18:2) phospholipase (1-position), mitochondrial membrane, no gene assigned.
- phosphatidylglycerol (1-18:0, 2-18:2) + H2O => diglyceride (1-18:0, 2-18:2) + H+ + glycerol 3-phosphate in the mitochondrial membrane. PG phospholipase C (1-18:0, 2-18:2), mitochondrial membrane, encoded by RHTO_01245.
- CDP-diacylglycerol (1-18:0, 2-18:3) + glycerol 3-phosphate => 3-(3-sn-phosphatidyl)-sn-glycerol 1-phosphate (1-18:0, 2-18:3) + H+ + CMP in the mitochondrial membrane. phosphatidylglycerolphosphate synthase (1-18:0, 2-18:3), mitochondrial membrane, encoded by RHTO_04998.
- 3-(3-sn-phosphatidyl)-sn-glycerol 1-phosphate (1-18:0, 2-18:3) + H2O => phosphatidylglycerol (1-18:0, 2-18:3) + phosphate in the mitochondrial membrane. PGP phosphatase (1-18:0, 2-18:3), mitochondrial membrane, encoded by RHTO_07538.
- phosphatidylglycerol (1-18:0, 2-18:3) + CDP-diacylglycerol (1-16:0, 2-18:1) => cardiolipin (1-16:0, 2-18:1, 3-18:0, 4-18:3) + H+ + CMP in the mitochondrial membrane. CL synthase (1-16:0, 2-18:1, 3-18:0, 4-18:3), mitochondrial membrane, encoded by RHTO_02172.
- cardiolipin (1-16:0, 2-18:1, 3-18:0, 4-18:3) + H2O => monolysocardiolipin (2-18:1, 3-18:0, 4-18:3) + H+ + palmitate in the mitochondrial membrane. CL (1-16:0, 2-18:1, 3-18:0, 4-18:3) phospholipase (1-position), mitochondrial membrane, no gene assigned.
- CDP-diacylglycerol (1-16:0, 2-18:2) + phosphatidylglycerol (1-18:0, 2-18:3) => cardiolipin (1-16:0, 2-18:2, 3-18:0, 4-18:3) + H+ + CMP in the mitochondrial membrane. CL synthase (1-16:0, 2-18:2, 3-18:0, 4-18:3), mitochondrial membrane, encoded by RHTO_02172.
- cardiolipin (1-16:0, 2-18:2, 3-18:0, 4-18:3) + H2O => monolysocardiolipin (2-18:2, 3-18:0, 4-18:3) + H+ + palmitate in the mitochondrial membrane. CL (1-16:0, 2-18:2, 3-18:0, 4-18:3) phospholipase (1-position), mitochondrial membrane, no gene assigned.
- CDP-diacylglycerol (1-16:0, 2-18:3) + phosphatidylglycerol (1-18:0, 2-18:3) => cardiolipin (1-16:0, 2-18:3, 3-18:0, 4-18:3) + H+ + CMP in the mitochondrial membrane. CL synthase (1-16:0, 2-18:3, 3-18:0, 4-18:3), mitochondrial membrane, encoded by RHTO_02172.
- cardiolipin (1-16:0, 2-18:3, 3-18:0, 4-18:3) + H2O => monolysocardiolipin (2-18:3, 3-18:0, 4-18:3) + H+ + palmitate in the mitochondrial membrane. CL (1-16:0, 2-18:3, 3-18:0, 4-18:3) phospholipase (1-position), mitochondrial membrane, no gene assigned.
- CDP-diacylglycerol (1-18:0, 2-18:1) + phosphatidylglycerol (1-18:0, 2-18:3) => cardiolipin (1-18:0, 2-18:1, 3-18:0, 4-18:3) + H+ + CMP in the mitochondrial membrane. CL synthase (1-18:0, 2-18:1, 3-18:0, 4-18:3), mitochondrial membrane, encoded by RHTO_02172.
- cardiolipin (1-18:0, 2-18:1, 3-18:0, 4-18:3) + H2O => monolysocardiolipin (2-18:1, 3-18:0, 4-18:3) + H+ + stearate in the mitochondrial membrane. CL (1-18:0, 2-18:1, 3-18:0, 4-18:3) phospholipase (1-position), mitochondrial membrane, no gene assigned.
- CDP-diacylglycerol (1-18:0, 2-18:2) + phosphatidylglycerol (1-18:0, 2-18:3) => cardiolipin (1-18:0, 2-18:2, 3-18:0, 4-18:3) + H+ + CMP in the mitochondrial membrane. CL synthase (1-18:0, 2-18:2, 3-18:0, 4-18:3), mitochondrial membrane, encoded by RHTO_02172.
- cardiolipin (1-18:0, 2-18:2, 3-18:0, 4-18:3) + H2O => monolysocardiolipin (2-18:2, 3-18:0, 4-18:3) + H+ + stearate in the mitochondrial membrane. CL (1-18:0, 2-18:2, 3-18:0, 4-18:3) phospholipase (1-position), mitochondrial membrane, no gene assigned.
- CDP-diacylglycerol (1-18:0, 2-18:3) + phosphatidylglycerol (1-18:0, 2-18:3) => cardiolipin (1-18:0, 2-18:3, 3-18:0, 4-18:3) + H+ + CMP in the mitochondrial membrane. CL synthase (1-18:0, 2-18:3, 3-18:0, 4-18:3), mitochondrial membrane, encoded by RHTO_02172.
- cardiolipin (1-18:0, 2-18:3, 3-18:0, 4-18:3) + H2O => monolysocardiolipin (2-18:3, 3-18:0, 4-18:3) + H+ + stearate in the mitochondrial membrane. CL (1-18:0, 2-18:3, 3-18:0, 4-18:3) phospholipase (1-position), mitochondrial membrane, no gene assigned.
- phosphatidylglycerol (1-18:0, 2-18:3) + H2O => diglyceride (1-18:0, 2-18:3) + H+ + glycerol 3-phosphate in the mitochondrial membrane. PG phospholipase C (1-18:0, 2-18:3), mitochondrial membrane, encoded by RHTO_01245.
- diphosphate + CDP-diacylglycerol (1-16:0, 2-18:1) => CTP + H+ + phosphatidate (1-16:0, 2-18:1) in the mitochondrial membrane. r_2444_reverse, encoded by RHTO_01718.
- phosphatidate (1-16:0, 2-18:2) + CTP + H+ => CDP-diacylglycerol (1-16:0, 2-18:2) + diphosphate in the mitochondrial membrane. CDP-diacylglycerol synthase (1-16:0, 2-18:2), mitochondrial membrane, encoded by RHTO_01718.
- CDP-diacylglycerol (1-16:0, 2-18:2) + diphosphate => phosphatidate (1-16:0, 2-18:2) + CTP + H+ in the mitochondrial membrane. t_0104_reverse, encoded by RHTO_01718.
- phosphatidate (1-16:0, 2-18:3) + CTP + H+ => CDP-diacylglycerol (1-16:0, 2-18:3) + diphosphate in the mitochondrial membrane. CDP-diacylglycerol synthase (1-16:0, 2-18:3), mitochondrial membrane, encoded by RHTO_01718.
- CDP-diacylglycerol (1-16:0, 2-18:3) + diphosphate => phosphatidate (1-16:0, 2-18:3) + CTP + H+ in the mitochondrial membrane. t_0105_reverse, encoded by RHTO_01718.
- phosphatidate (1-18:0, 2-18:1) + CTP + H+ => CDP-diacylglycerol (1-18:0, 2-18:1) + diphosphate in the mitochondrial membrane. CDP-diacylglycerol synthase (1-18:0, 2-18:1), mitochondrial membrane, encoded by RHTO_01718.
- CDP-diacylglycerol (1-18:0, 2-18:1) + diphosphate => phosphatidate (1-18:0, 2-18:1) + CTP + H+ in the mitochondrial membrane. t_0106_reverse, encoded by RHTO_01718.
- phosphatidate (1-18:0, 2-18:2) + CTP + H+ => CDP-diacylglycerol (1-18:0, 2-18:2) + diphosphate in the mitochondrial membrane. CDP-diacylglycerol synthase (1-18:0, 2-18:2), mitochondrial membrane, encoded by RHTO_01718.
- CDP-diacylglycerol (1-18:0, 2-18:2) + diphosphate => phosphatidate (1-18:0, 2-18:2) + CTP + H+ in the mitochondrial membrane. t_0107_reverse, encoded by RHTO_01718.
- phosphatidate (1-18:0, 2-18:3) + CTP + H+ => CDP-diacylglycerol (1-18:0, 2-18:3) + diphosphate in the mitochondrial membrane. CDP-diacylglycerol synthase (1-18:0, 2-18:3), mitochondrial membrane, encoded by RHTO_01718.
- CDP-diacylglycerol (1-18:0, 2-18:3) + diphosphate => phosphatidate (1-18:0, 2-18:3) + CTP + H+ in the mitochondrial membrane. t_0108_reverse, encoded by RHTO_01718.
- H2O + 1,2-diacylglycerol 3-diphosphate (1-16:0, 2-18:1) => phosphate + phosphatidate (1-16:0, 2-18:1) + H+ in the vacuolar membrane. DGPP phosphatase (1-16:0, 2-18:1), vacuolar membrane, encoded by RHTO_06122.
- phosphatidate (1-16:0, 2-18:1) + ATP => ADP + 1,2-diacylglycerol 3-diphosphate (1-16:0, 2-18:1) in the vacuolar membrane. PA kinase (1-16:0, 2-18:1), vacuolar membrane, no gene assigned.
- ADP + 1,2-diacylglycerol 3-diphosphate (1-16:0, 2-18:1) => phosphatidate (1-16:0, 2-18:1) + ATP in the vacuolar membrane. r_3344_reverse, no gene assigned.
- H2O + 1,2-diacylglycerol 3-diphosphate (1-18:0, 2-18:1) => phosphate + phosphatidate (1-18:0, 2-18:1) + H+ in the vacuolar membrane. DGPP phosphatase (1-18:0, 2-18:1), vacuolar membrane, encoded by RHTO_06122.
- phosphatidate (1-18:0, 2-18:1) + ATP => ADP + 1,2-diacylglycerol 3-diphosphate (1-18:0, 2-18:1) in the vacuolar membrane. PA kinase (1-18:0, 2-18:1), vacuolar membrane, no gene assigned.
- ADP + 1,2-diacylglycerol 3-diphosphate (1-18:0, 2-18:1) => phosphatidate (1-18:0, 2-18:1) + ATP in the vacuolar membrane. r_3346_reverse, no gene assigned.
- oleoyl-CoA + 1-acylglycerophosphoethanolamine (16:0) => coenzyme A + phosphatidylethanolamine (1-16:0, 2-18:1) in the lipid particle. lysoPE (1-16:0) oleoyl-CoA acyltransferase, lipid particle, encoded by RHTO_07037.
- H2O + phosphatidylethanolamine (1-16:0, 2-18:1) => H+ + oleate + 1-acylglycerophosphoethanolamine (16:0) in the lipid particle. PE phospholipase A2 (1-16:0, 2-18:1), lipid particle, encoded by RHTO_07034.
- linoleoyl-CoA + 1-acylglycerophosphoethanolamine (16:0) => phosphatidylethanolamine (1-16:0, 2-18:2) + coenzyme A in the lipid particle. lysoPE (1-16:0) linoleoyl-CoA acyltransferase, lipid particle, encoded by RHTO_07037.
- phosphatidylethanolamine (1-16:0, 2-18:2) + H2O => linoleate + H+ + 1-acylglycerophosphoethanolamine (16:0) in the lipid particle. PE phospholipase A2 (1-16:0, 2-18:2), lipid particle, encoded by RHTO_07034.
- linolenoyl-CoA + 1-acylglycerophosphoethanolamine (16:0) => phosphatidylethanolamine (1-16:0, 2-18:3) + coenzyme A in the lipid particle. lysoPE (1-16:0) linolenoyl-CoA acyltransferase, lipid particle, encoded by RHTO_07037.
- phosphatidylethanolamine (1-16:0, 2-18:3) + H2O => linolenate + H+ + 1-acylglycerophosphoethanolamine (16:0) in the lipid particle. PE phospholipase A2 (1-16:0, 2-18:3), lipid particle, encoded by RHTO_07034.
- oleoyl-CoA + 1-acylglycerophosphoethanolamine (18:0) => coenzyme A + phosphatidylethanolamine (1-18:0, 2-18:1) in the lipid particle. lysoPE (1-18:0) oleoyl-CoA acyltransferase, lipid particle, encoded by RHTO_07037.
- H2O + phosphatidylethanolamine (1-18:0, 2-18:1) => H+ + oleate + 1-acylglycerophosphoethanolamine (18:0) in the lipid particle. PE phospholipase A2 (1-18:0, 2-18:1), lipid particle, encoded by RHTO_07034.
- linoleoyl-CoA + 1-acylglycerophosphoethanolamine (18:0) => phosphatidylethanolamine (1-18:0, 2-18:2) + coenzyme A in the lipid particle. lysoPE (1-18:0) linoleoyl-CoA acyltransferase, lipid particle, encoded by RHTO_07037.
- phosphatidylethanolamine (1-18:0, 2-18:2) + H2O => linoleate + H+ + 1-acylglycerophosphoethanolamine (18:0) in the lipid particle. PE phospholipase A2 (1-18:0, 2-18:2), lipid particle, encoded by RHTO_07034.
- linolenoyl-CoA + 1-acylglycerophosphoethanolamine (18:0) => phosphatidylethanolamine (1-18:0, 2-18:3) + coenzyme A in the lipid particle. lysoPE (1-18:0) linolenoyl-CoA acyltransferase, lipid particle, encoded by RHTO_07037.
- phosphatidylethanolamine (1-18:0, 2-18:3) + H2O => linolenate + H+ + 1-acylglycerophosphoethanolamine (18:0) in the lipid particle. PE phospholipase A2 (1-18:0, 2-18:3), lipid particle, encoded by RHTO_07034.
- 0.2637 Ala-tRNA(Ala) + 0.16785 Arg-tRNA(Arg) + 0.06194 Asn-tRNA(Asn) + 0.13504 Asp-tRNA(Asp) + 0.024008 Cys-tRNA(Cys) + 0.088752 Gln-tRNA(Gln) + 0.15698 Glu-tRNA(Glu) + 0.17539 Gly-tRNA(Gly) + 0.054167 His-tRNA(His) + 0.087117 Ile-tRNA(Ile) + 0.22803 Leu-tRNA(Leu) + 0.10757 Lys-tRNA(Lys) + 0.041001 Met-tRNA(Met) + 0.082446 Phe-tRNA(Phe) + 0.17682 Pro-tRNA(Pro) + 0.22318 Ser-tRNA(Ser) + 0.14034 Thr-tRNA(Thr) + 0.031622 Trp-tRNA(Trp) + 0.05519 Tyr-tRNA(Tyr) + 0.15206 Val-tRNA(Val) => 0.2637 tRNA(Ala) + 0.16785 tRNA(Arg) + 0.06194 tRNA(Asn) + 0.13504 tRNA(Asp) + 0.024008 tRNA(Cys) + 0.088752 tRNA(Gln) + 0.15698 tRNA(Glu) + 0.17539 tRNA(Gly) + 0.054167 tRNA(His) + 0.087117 tRNA(Ile) + 0.22803 tRNA(Leu) + 0.10757 tRNA(Lys) + 0.041001 tRNA(Met) + 0.082446 tRNA(Phe) + 0.17682 tRNA(Pro) + 0.22318 tRNA(Ser) + 0.14034 tRNA(Thr) + 0.031622 tRNA(Trp) + 0.05519 tRNA(Tyr) + 0.15206 tRNA(Val) + protein in the cytoplasm. protein pseudoreaction, no gene assigned. Modeling reaction
- H+ + tRNA(Arg) + L-Arginyl-protein => Arg-tRNA(Arg) + Protein in the cytoplasm. r_4239_reverse, encoded by RHTO_04920.
- Arg-tRNA(Arg) + Protein => H+ + tRNA(Arg) + L-Arginyl-protein in the cytoplasm. L-arginyl-tRNA(Arg):protein arginyltransferase (EC 2.3.2.8), encoded by RHTO_04920. Included by getModelFromHomology
- H+ + tRNA(Tyr) + D-tyrosine => H2O + D-tyrosyl-tRNA(Tyr) in the cytoplasm. r_4219_reverse, encoded by RHTO_05018.
- H2O + D-tyrosyl-tRNA(Tyr) => H+ + tRNA(Tyr) + D-tyrosine in the cytoplasm. D-aminoacyl-tRNA deacylase (DTD) (EC 3.1.1.96) (D-tyrosyl-tRNA(Tyr) deacylase) (Gly-tRNA(Ala) deacylase) (EC 3.1.1.-), encoded by RHTO_05018. Included by getModelFromHomology
- H2O + Met-Ala => L-methionine + L-alanine in the vacuole. Methionine aminopeptidase 2 (MAP 2) (MetAP 2) (EC 3.4.11.18) (Peptidase M), encoded by RHTO_00470 or RHTO_03226 or RHTO_03227. Included by getModelFromHomology
- L-methionine + L-alanine => H2O + Met-Ala in the vacuole. r_4156_reverse, encoded by RHTO_00470 or RHTO_03226 or RHTO_03227.
- L-alanine + L-glycine => H2O + Ala-Gly in the vacuole. r_4203_reverse, encoded by RHTO_05571.
- H2O + Ala-Gly => L-alanine + L-glycine in the vacuole. Vacuolar aminopeptidase 1 (EC 3.4.11.22) (Aminopeptidase yscI) (Leucine aminopeptidase IV) (LAPIV) (Lysosomal aminopeptidase III) (Polypeptidase) (Vacuolar aminopeptidase I), encoded by RHTO_05571. Included by getModelFromHomology
- L-leucine + L-alanine => H2O + Ala-Leu in the vacuole. r_4204_reverse, encoded by RHTO_05571.
- H2O + Ala-Leu => L-leucine + L-alanine in the vacuole. Vacuolar aminopeptidase 1 (EC 3.4.11.22) (Aminopeptidase yscI) (Leucine aminopeptidase IV) (LAPIV) (Lysosomal aminopeptidase III) (Polypeptidase) (Vacuolar aminopeptidase I), encoded by RHTO_05571. Included by getModelFromHomology
- S-adenosyl-L-methionine + L-lysine-[histone] => H+ + S-adenosyl-L-homocysteine + N6-methyl-L-lysine-[histone] in the nucleus. S-Adenosyl-L-methionine:histone-L-lysine N6-methyltransferase (EC 2.1.1.43), encoded by RHTO_03333 or RHTO_06808 or RHTO_07968. Included by getModelFromHomology
- H+ + S-adenosyl-L-homocysteine + N6-methyl-L-lysine-[histone] => S-adenosyl-L-methionine + L-lysine-[histone] in the nucleus. r_4193_reverse, encoded by RHTO_03333 or RHTO_06808 or RHTO_07968.
- Threo-3-hydroxy-L-aspartate => ammonium + oxaloacetate in the cytoplasm. threo-3-hydroxy-L-aspartate ammonia-lyase (EC 4.3.1.16), encoded by RHTO_06004. Included by getModelFromHomology
- H+ + NADH + oxaloacetate => (S)-malate + NAD in the cytoplasm. r_0714_reverse, encoded by RHTO_03745.
- (S)-malate => fumarate + H2O in the cytoplasm. r_0452_reverse, encoded by RHTO_05746.
- ammonium + oxaloacetate => Threo-3-hydroxy-L-aspartate in the cytoplasm. r_4206_reverse, encoded by RHTO_06004.
- NAD + L-iditol => H+ + L-sorbose + NADH in the cytoplasm. D-Iditol:NAD+ 2-oxidoreductase (EC 1.1.1.14), encoded by RHTO_01970. Included by getModelFromHomology
- H+ + L-sorbose + NADH => NAD + L-iditol in the cytoplasm. r_4221_reverse, encoded by RHTO_01970.
- H2O + 3-hydroxy-2-methylpropanoyl-CoA => coenzyme A + H+ + 3-hydroxy-2-methylpropanoate in the mitochondrion. 3-Hydroxy-2-methylpropanoyl-CoA hydrolase (EC 3.1.2.4), encoded by RHTO_06842. Included by getModelFromHomology
- coenzyme A + H+ + 3-hydroxy-2-methylpropanoate => H2O + 3-hydroxy-2-methylpropanoyl-CoA in the mitochondrion. r_4223_reverse, encoded by RHTO_06842.
- GDP-alpha-D-mannose + G00003 => H+ + GDP + G00004 in the endoplasmic reticulum. Alpha-1,3/1,6-mannosyltransferase ALG2 (EC 2.4.1.132) (EC 2.4.1.257) (Asparagine-linked glycosylation protein 2) (GDP-Man:Man(1)GlcNAc(2)-PP-Dol alpha-1,3-mannosyltransferase) (GDP-Man:Man(1)GlcNAc(2)-PP-dolichol mannosyltransferase) (GDP-Man:Man(2)GlcNAc(2)-PP-Dol alpha-1,6-mannosyltransferase), encoded by RHTO_02687. Included by getModelFromHomology
- GDP-alpha-D-mannose + G00004 => H+ + GDP + G00005 in the endoplasmic reticulum. GDP-D-mannose:D-Man-alpha-(1->3)-D-Man-beta-(1->4)-D-GlcNAc-beta-(1->4)-D-GlcNAc-diphosphodolichol alpha-6-mannosyltransferase (EC 2.4.1.132, 2.4.1.257), encoded by RHTO_02687. Included by getModelFromHomology
- H+ + GDP + G00005 => GDP-alpha-D-mannose + G00004 in the endoplasmic reticulum. r_4244_reverse, encoded by RHTO_02687.
- H+ + GDP + G00004 => GDP-alpha-D-mannose + G00003 in the endoplasmic reticulum. r_4243_reverse, encoded by RHTO_02687.
- H2O + 2'-deoxyribonucleoside 5'-triphosphate => diphosphate + H+ + 2'-deoxyribonucleoside 5'-phosphate in the cytoplasm. Inosine triphosphate pyrophosphatase (ITPase) (Inosine triphosphatase) (EC 3.6.1.9) (Hydroxylaminopurine sensitivity protein 1) (Non-canonical purine NTP pyrophosphatase) (Non-standard purine NTP pyrophosphatase) (Nucleoside-triphosphate diphosphatase) (Nucleoside-triphosphate pyrophosphatase) (NTPase), encoded by RHTO_07202. Included by getModelFromHomology
- diphosphate + H+ + 2'-deoxyribonucleoside 5'-phosphate => H2O + 2'-deoxyribonucleoside 5'-triphosphate in the cytoplasm. r_4269_reverse, encoded by RHTO_07202.
- H2O + G00011 => G10694 + D-mannose in the endoplasmic reticulum. alpha 1,2-mannosyloligosaccharide alpha-D-mannohydrolase (EC 3.2.1.-, 3.2.1.113), encoded by RHTO_00429. Included by getModelFromHomology
- G10694 + D-mannose => H2O + G00011 in the endoplasmic reticulum. r_4272_reverse, encoded by RHTO_00429.
- D-glucose + G00011 => H2O + G00010 in the endoplasmic reticulum. r_4166_reverse, encoded by RHTO_06958.
- D-glucose + G00010 => H2O + G00171 in the endoplasmic reticulum. r_4165_reverse, encoded by RHTO_06958.
- G00012 + 4 D-mannose => 4 H2O + G00011 in the endoplasmic reticulum. r_4271_reverse, encoded by RHTO_00429.
- H2O + NAD + 2-Propynal => 2 H+ + NADH + Propynoate in the cytoplasm. 2-Propyn-1-al:NAD+ oxidoreductase (EC 1.2.1.3), encoded by RHTO0S_21e01882g. Included by getModelFromHomology
- 2 H+ + NADH + Propynoate => H2O + NAD + 2-Propynal in the cytoplasm. r_4295_reverse, encoded by RHTO0S_21e01882g.
- H2O + NAD + 3alpha,7alpha-Dihydroxy-5beta-cholestan-26-al => 2 H+ + NADH + 3alpha,7alpha-Dihydroxy-5beta-cholestanate in the cytoplasm. 3alpha,7alpha-Dihydroxy-5beta-cholestan-26-al:NAD+ oxidoreductase (EC 1.2.1.3), encoded by RHTO0S_21e01882g. Included by getModelFromHomology
- 2 H+ + NADH + 3alpha,7alpha-Dihydroxy-5beta-cholestanate => H2O + NAD + 3alpha,7alpha-Dihydroxy-5beta-cholestan-26-al in the cytoplasm. r_4300_reverse, encoded by RHTO0S_21e01882g.
- H2O + Starch => 2 alpha-D-Glucose in the cytoplasm. Oligo-1,6-glucosidase IMA2 (EC 3.2.1.10) (Alpha-glucosidase) (Isomaltase 2), encoded by RHTO_00229. Included by getModelFromHomology
- D-glucose + alpha-D-Glucose => H2O + Isomaltose in the cytoplasm. r_4318_reverse, encoded by RHTO_00229.
- 2 alpha-D-Glucose => H2O + Starch in the cytoplasm. r_4338_reverse, encoded by RHTO_00229.
- linoleoyl-CoA + 1-acyl-sn-glycerol 3-phosphate (16:0) => phosphatidate (1-16:0, 2-18:2) + coenzyme A in the endoplasmic reticulum membrane. 1-acyl-sn-glycerol-3-phosphate acyltransferase (1-16:0, 2-18:2), endoplasmic reticulum membrane, encoded by RHTO_05332 or RHTO_06718.
- linolenoyl-CoA + 1-acyl-sn-glycerol 3-phosphate (16:0) => phosphatidate (1-16:0, 2-18:3) + coenzyme A in the endoplasmic reticulum membrane. 1-acyl-sn-glycerol-3-phosphate acyltransferase (1-16:0, 2-18:3), endoplasmic reticulum membrane, encoded by RHTO_05332 or RHTO_06718.
- linoleoyl-CoA + 1-acyl-sn-glycerol 3-phosphate (18:0) => phosphatidate (1-18:0, 2-18:2) + coenzyme A in the endoplasmic reticulum membrane. 1-acyl-sn-glycerol-3-phosphate acyltransferase (1-18:0, 2-18:2), endoplasmic reticulum membrane, encoded by RHTO_05332 or RHTO_06718.
- linolenoyl-CoA + 1-acyl-sn-glycerol 3-phosphate (18:0) => phosphatidate (1-18:0, 2-18:3) + coenzyme A in the endoplasmic reticulum membrane. 1-acyl-sn-glycerol-3-phosphate acyltransferase (1-18:0, 2-18:3), endoplasmic reticulum membrane, encoded by RHTO_05332 or RHTO_06718.
- H+ + NADPH + acylglycerone phosphate (16:0) => NADP(+) + 1-acyl-sn-glycerol 3-phosphate (16:0) in the endoplasmic reticulum membrane. acyl dhap reductase (16:0), endoplasmic reticulum membrane, encoded by RHTO_03193.
- H+ + NADPH + acylglycerone phosphate (18:0) => NADP(+) + 1-acyl-sn-glycerol 3-phosphate (18:0) in the endoplasmic reticulum membrane. acyl dhap reductase (18:0), endoplasmic reticulum membrane, encoded by RHTO_03193.
- diglyceride (1-16:0, 2-18:2) + H2O => linoleate + H+ + 1-monoglyceride (16:0) in the lipid particle. DAG lipase (1-16:0, 2-18:2), lipid particle, encoded by RHTO_00361.
- diglyceride (1-16:0, 2-18:3) + H2O => linolenate + H+ + 1-monoglyceride (16:0) in the lipid particle. DAG lipase (1-16:0, 2-18:3), lipid particle, encoded by RHTO_00361.
- diglyceride (1-18:0, 2-18:2) + H2O => linoleate + H+ + 1-monoglyceride (18:0) in the lipid particle. DAG lipase (1-18:0, 2-18:2), lipid particle, encoded by RHTO_00361.
- diglyceride (1-18:0, 2-18:3) + H2O => linolenate + H+ + 1-monoglyceride (18:0) in the lipid particle. DAG lipase (1-18:0, 2-18:3), lipid particle, encoded by RHTO_00361.
- 1,2-diacylglycerol 3-diphosphate (1-16:0, 2-18:2) + H2O => phosphatidate (1-16:0, 2-18:2) + phosphate + H+ in the vacuolar membrane. DGPP phosphatase (1-16:0, 2-18:2), vacuolar membrane, encoded by RHTO_06122.
- phosphatidate (1-16:0, 2-18:2) + ATP => 1,2-diacylglycerol 3-diphosphate (1-16:0, 2-18:2) + ADP in the vacuolar membrane. PA kinase (1-16:0, 2-18:2), vacuolar membrane, no gene assigned.
- 1,2-diacylglycerol 3-diphosphate (1-16:0, 2-18:2) + ADP => phosphatidate (1-16:0, 2-18:2) + ATP in the vacuolar membrane. t_0295_reverse, no gene assigned.
- phosphatidate (1-16:0, 2-18:2) + H2O => diglyceride (1-16:0, 2-18:2) + phosphate in the vacuolar membrane. PA phosphatase (1-16:0, 2-18:2), vacuolar membrane, encoded by RHTO_05653 or RHTO_06122.
- 1,2-diacylglycerol 3-diphosphate (1-16:0, 2-18:3) + H2O => phosphatidate (1-16:0, 2-18:3) + phosphate + H+ in the vacuolar membrane. DGPP phosphatase (1-16:0, 2-18:3), vacuolar membrane, encoded by RHTO_06122.
- phosphatidate (1-16:0, 2-18:3) + ATP => 1,2-diacylglycerol 3-diphosphate (1-16:0, 2-18:3) + ADP in the vacuolar membrane. PA kinase (1-16:0, 2-18:3), vacuolar membrane, no gene assigned.
- 1,2-diacylglycerol 3-diphosphate (1-16:0, 2-18:3) + ADP => phosphatidate (1-16:0, 2-18:3) + ATP in the vacuolar membrane. t_0296_reverse, no gene assigned.
- phosphatidate (1-16:0, 2-18:3) + H2O => diglyceride (1-16:0, 2-18:3) + phosphate in the vacuolar membrane. PA phosphatase (1-16:0, 2-18:3), vacuolar membrane, encoded by RHTO_05653 or RHTO_06122.
- 1,2-diacylglycerol 3-diphosphate (1-18:0, 2-18:2) + H2O => phosphatidate (1-18:0, 2-18:2) + phosphate + H+ in the vacuolar membrane. DGPP phosphatase (1-18:0, 2-18:2), vacuolar membrane, encoded by RHTO_06122.
- phosphatidate (1-18:0, 2-18:2) + ATP => 1,2-diacylglycerol 3-diphosphate (1-18:0, 2-18:2) + ADP in the vacuolar membrane. PA kinase (1-18:0, 2-18:2), vacuolar membrane, no gene assigned.
- 1,2-diacylglycerol 3-diphosphate (1-18:0, 2-18:2) + ADP => phosphatidate (1-18:0, 2-18:2) + ATP in the vacuolar membrane. t_0298_reverse, no gene assigned.
- phosphatidate (1-18:0, 2-18:2) + H2O => diglyceride (1-18:0, 2-18:2) + phosphate in the vacuolar membrane. PA phosphatase (1-18:0, 2-18:2), vacuolar membrane, encoded by RHTO_05653 or RHTO_06122.
- 1,2-diacylglycerol 3-diphosphate (1-18:0, 2-18:3) + H2O => phosphatidate (1-18:0, 2-18:3) + phosphate + H+ in the vacuolar membrane. DGPP phosphatase (1-18:0, 2-18:3), vacuolar membrane, encoded by RHTO_06122.
- phosphatidate (1-18:0, 2-18:3) + ATP => 1,2-diacylglycerol 3-diphosphate (1-18:0, 2-18:3) + ADP in the vacuolar membrane. PA kinase (1-18:0, 2-18:3), vacuolar membrane, no gene assigned.
- 1,2-diacylglycerol 3-diphosphate (1-18:0, 2-18:3) + ADP => phosphatidate (1-18:0, 2-18:3) + ATP in the vacuolar membrane. t_0299_reverse, no gene assigned.
- phosphatidate (1-18:0, 2-18:3) + H2O => diglyceride (1-18:0, 2-18:3) + phosphate in the vacuolar membrane. PA phosphatase (1-18:0, 2-18:3), vacuolar membrane, encoded by RHTO_05653 or RHTO_06122.
- diglyceride (1-16:0, 2-18:2) + palmitoyl-CoA => triglyceride (1-16:0, 2-18:2, 3-16:0) + coenzyme A in the lipid particle. diacylglycerol acyltransferase (1-16:0, 2-18:2, 3-16:0), lipid particle, encoded by RHTO_01962.
- triglyceride (1-16:0, 2-18:2, 3-16:0) + H2O => diglyceride (1-16:0, 2-18:2) + H+ + palmitate in the lipid particle. TAG lipase (1-16:0, 2-18:2, 3-16:0), lipid particle, encoded by RHTO_00361.
- diglyceride (1-16:0, 2-18:2) + stearoyl-CoA => triglyceride (1-16:0, 2-18:2, 3-18:0) + coenzyme A in the lipid particle. diacylglycerol acyltransferase (1-16:0, 2-18:2, 3-18:0), lipid particle, encoded by RHTO_01962.
- triglyceride (1-16:0, 2-18:2, 3-18:0) + H2O => diglyceride (1-16:0, 2-18:2) + H+ + stearate in the lipid particle. TAG lipase (1-16:0, 2-18:2, 3-18:0), lipid particle, encoded by RHTO_00361.
- diglyceride (1-16:0, 2-18:2) + oleoyl-CoA => triglyceride (1-16:0, 2-18:2, 3-18:1) + coenzyme A in the lipid particle. diacylglycerol acyltransferase (1-16:0, 2-18:2, 3-18:1), lipid particle, encoded by RHTO_01962.
- triglyceride (1-16:0, 2-18:2, 3-18:1) + H2O => diglyceride (1-16:0, 2-18:2) + H+ + oleate in the lipid particle. TAG lipase (1-16:0, 2-18:2, 3-18:1), lipid particle, encoded by RHTO_00361.
- diglyceride (1-16:0, 2-18:3) + palmitoyl-CoA => triglyceride (1-16:0, 2-18:3, 3-16:0) + coenzyme A in the lipid particle. diacylglycerol acyltransferase (1-16:0, 2-18:3, 3-16:0), lipid particle, encoded by RHTO_01962.
- triglyceride (1-16:0, 2-18:3, 3-16:0) + H2O => diglyceride (1-16:0, 2-18:3) + H+ + palmitate in the lipid particle. TAG lipase (1-16:0, 2-18:3, 3-16:0), lipid particle, encoded by RHTO_00361.
- diglyceride (1-16:0, 2-18:3) + stearoyl-CoA => triglyceride (1-16:0, 2-18:3, 3-18:0) + coenzyme A in the lipid particle. diacylglycerol acyltransferase (1-16:0, 2-18:3, 3-18:0), lipid particle, encoded by RHTO_01962.
- triglyceride (1-16:0, 2-18:3, 3-18:0) + H2O => diglyceride (1-16:0, 2-18:3) + H+ + stearate in the lipid particle. TAG lipase (1-16:0, 2-18:3, 3-18:0), lipid particle, encoded by RHTO_00361.
- diglyceride (1-16:0, 2-18:3) + oleoyl-CoA => triglyceride (1-16:0, 2-18:3, 3-18:1) + coenzyme A in the lipid particle. diacylglycerol acyltransferase (1-16:0, 2-18:3, 3-18:1), lipid particle, encoded by RHTO_01962.
- triglyceride (1-16:0, 2-18:3, 3-18:1) + H2O => diglyceride (1-16:0, 2-18:3) + H+ + oleate in the lipid particle. TAG lipase (1-16:0, 2-18:3, 3-18:1), lipid particle, encoded by RHTO_00361.
- diglyceride (1-18:0, 2-18:2) + palmitoyl-CoA => triglyceride (1-18:0, 2-18:2, 3-16:0) + coenzyme A in the lipid particle. diacylglycerol acyltransferase (1-18:0, 2-18:2, 3-16:0), lipid particle, encoded by RHTO_01962.
- triglyceride (1-18:0, 2-18:2, 3-16:0) + H2O => diglyceride (1-18:0, 2-18:2) + H+ + palmitate in the lipid particle. TAG lipase (1-18:0, 2-18:2, 3-16:0), lipid particle, encoded by RHTO_00361.
- diglyceride (1-18:0, 2-18:2) + stearoyl-CoA => triglyceride (1-18:0, 2-18:2, 3-18:0) + coenzyme A in the lipid particle. diacylglycerol acyltransferase (1-18:0, 2-18:2, 3-18:0), lipid particle, encoded by RHTO_01962.
- triglyceride (1-18:0, 2-18:2, 3-18:0) + H2O => diglyceride (1-18:0, 2-18:2) + H+ + stearate in the lipid particle. TAG lipase (1-18:0, 2-18:2, 3-18:0), lipid particle, encoded by RHTO_00361.
- diglyceride (1-18:0, 2-18:2) + oleoyl-CoA => triglyceride (1-18:0, 2-18:2, 3-18:1) + coenzyme A in the lipid particle. diacylglycerol acyltransferase (1-18:0, 2-18:2, 3-18:1), lipid particle, encoded by RHTO_01962.
- triglyceride (1-18:0, 2-18:2, 3-18:1) + H2O => diglyceride (1-18:0, 2-18:2) + H+ + oleate in the lipid particle. TAG lipase (1-18:0, 2-18:2, 3-18:1), lipid particle, encoded by RHTO_00361.
- diglyceride (1-18:0, 2-18:3) + palmitoyl-CoA => triglyceride (1-18:0, 2-18:3, 3-16:0) + coenzyme A in the lipid particle. diacylglycerol acyltransferase (1-18:0, 2-18:3, 3-16:0), lipid particle, encoded by RHTO_01962.
- triglyceride (1-18:0, 2-18:3, 3-16:0) + H2O => diglyceride (1-18:0, 2-18:3) + H+ + palmitate in the lipid particle. TAG lipase (1-18:0, 2-18:3, 3-16:0), lipid particle, encoded by RHTO_00361.
- diglyceride (1-18:0, 2-18:3) + stearoyl-CoA => triglyceride (1-18:0, 2-18:3, 3-18:0) + coenzyme A in the lipid particle. diacylglycerol acyltransferase (1-18:0, 2-18:3, 3-18:0), lipid particle, encoded by RHTO_01962.
- triglyceride (1-18:0, 2-18:3, 3-18:0) + H2O => diglyceride (1-18:0, 2-18:3) + H+ + stearate in the lipid particle. TAG lipase (1-18:0, 2-18:3, 3-18:0), lipid particle, encoded by RHTO_00361.
- diglyceride (1-18:0, 2-18:3) + oleoyl-CoA => triglyceride (1-18:0, 2-18:3, 3-18:1) + coenzyme A in the lipid particle. diacylglycerol acyltransferase (1-18:0, 2-18:3, 3-18:1), lipid particle, encoded by RHTO_01962.
- triglyceride (1-18:0, 2-18:3, 3-18:1) + H2O => diglyceride (1-18:0, 2-18:3) + H+ + oleate in the lipid particle. TAG lipase (1-18:0, 2-18:3, 3-18:1), lipid particle, encoded by RHTO_00361.
- palmitoyl-CoA + dihydroxyacetone phosphate => coenzyme A + acylglycerone phosphate (16:0) in the endoplasmic reticulum membrane. dihydroxyacetone phosphate acyltransferase (16:0), endoplasmic reticulum membrane, encoded by RHTO_03058.
- stearoyl-CoA + dihydroxyacetone phosphate => coenzyme A + acylglycerone phosphate (18:0) in the endoplasmic reticulum membrane. dihydroxyacetone phosphate acyltransferase (18:0), endoplasmic reticulum membrane, encoded by RHTO_03058.
- palmitoyl-CoA + glycerol 3-phosphate => coenzyme A + 1-acyl-sn-glycerol 3-phosphate (16:0) in the endoplasmic reticulum membrane. glycerol-3-phosphate acyltransferase (16:0), endoplasmic reticulum membrane, encoded by RHTO_03058.
- stearoyl-CoA + glycerol 3-phosphate => coenzyme A + 1-acyl-sn-glycerol 3-phosphate (18:0) in the endoplasmic reticulum membrane. glycerol-3-phosphate acyltransferase (18:0), endoplasmic reticulum membrane, encoded by RHTO_03058.
- palmitoyl-CoA + sn-2-acyl-1-lysophosphatidylinositol (18:1) => 1-phosphatidyl-1D-myo-inositol (1-16:0, 18:1) + coenzyme A in the endoplasmic reticulum membrane. lysoPI acyltransferase (1-16:0, 2-18:1), endoplasmic reticulum membrane, encoded by RHTO_01519.
- 1-phosphatidyl-1D-myo-inositol (1-16:0, 18:1) + coenzyme A => palmitoyl-CoA + sn-2-acyl-1-lysophosphatidylinositol (18:1) in the endoplasmic reticulum membrane. t_0268_reverse, encoded by RHTO_01519.
- sn-2-acyl-1-lysophosphatidylinositol (18:2) + palmitoyl-CoA => 1-phosphatidyl-1D-myo-inositol (1-16:0, 18:2) + coenzyme A in the endoplasmic reticulum membrane. lysoPI acyltransferase (1-16:0, 2-18:2), endoplasmic reticulum membrane, encoded by RHTO_01519.
- 1-phosphatidyl-1D-myo-inositol (1-16:0, 18:2) + coenzyme A => sn-2-acyl-1-lysophosphatidylinositol (18:2) + palmitoyl-CoA in the endoplasmic reticulum membrane. t_0269_reverse, encoded by RHTO_01519.
- sn-2-acyl-1-lysophosphatidylinositol (18:2) + stearoyl-CoA => 1-phosphatidyl-1D-myo-inositol (1-18:0, 18:2) + coenzyme A in the endoplasmic reticulum membrane. lysoPI acyltransferase (1-18:0, 2-18:2), endoplasmic reticulum membrane, encoded by RHTO_01519.
- 1-phosphatidyl-1D-myo-inositol (1-18:0, 18:2) + coenzyme A => sn-2-acyl-1-lysophosphatidylinositol (18:2) + stearoyl-CoA in the endoplasmic reticulum membrane. t_0272_reverse, encoded by RHTO_01519.
- stearoyl-CoA + sn-2-acyl-1-lysophosphatidylinositol (18:1) => 1-phosphatidyl-1D-myo-inositol (1-18:0, 18:1) + coenzyme A in the endoplasmic reticulum membrane. lysoPI acyltransferase (1-18:0, 2-18:1), endoplasmic reticulum membrane, encoded by RHTO_01519.
- 1-phosphatidyl-1D-myo-inositol (1-18:0, 18:1) + coenzyme A => stearoyl-CoA + sn-2-acyl-1-lysophosphatidylinositol (18:1) in the endoplasmic reticulum membrane. t_0271_reverse, encoded by RHTO_01519.
- sn-2-acyl-1-lysophosphatidylinositol (18:3) + stearoyl-CoA => 1-phosphatidyl-1D-myo-inositol (1-18:0, 18:3) + coenzyme A in the endoplasmic reticulum membrane. lysoPI acyltransferase (1-18:0, 2-18:3), endoplasmic reticulum membrane, encoded by RHTO_01519.
- 1-phosphatidyl-1D-myo-inositol (1-18:0, 18:3) + coenzyme A => sn-2-acyl-1-lysophosphatidylinositol (18:3) + stearoyl-CoA in the endoplasmic reticulum membrane. t_0273_reverse, encoded by RHTO_01519.
- sn-2-acyl-1-lysophosphatidylinositol (18:3) + palmitoyl-CoA => 1-phosphatidyl-1D-myo-inositol (1-16:0, 18:3) + coenzyme A in the endoplasmic reticulum membrane. lysoPI acyltransferase (1-16:0, 2-18:3), endoplasmic reticulum membrane, encoded by RHTO_01519.
- 1-phosphatidyl-1D-myo-inositol (1-16:0, 18:3) + coenzyme A => sn-2-acyl-1-lysophosphatidylinositol (18:3) + palmitoyl-CoA in the endoplasmic reticulum membrane. t_0270_reverse, encoded by RHTO_01519.
- ADP + dUTP => ATP + dUDP in the cytoplasm. r_0803_reverse, encoded by RHTO_03292.
- dUDP + H+ + UMP => dUTP + uridine in the cytoplasm. y200034_reverse, encoded by RHTO_01067 or RHTO_01996.
- CMP + dUDP + H+ => cytidine + dUTP in the cytoplasm. y200036_reverse, encoded by RHTO_01067 or RHTO_01996.